One subsystem of blankName (saracardoso/Metabolic_Models), a genome-scale metabolic model of Homo sapiens: 1497 reactions.

1. Transport of Myo-Inositol 1-Phosphate, Proton Symport
   H+ [extracellular] + inositol-1-phosphate [extracellular] -> H+ [cytosol] + inositol-1-phosphate [cytosol]
   Evidence: PMID 8145081 Closed in the default model.

Boundary reactions, extracellular, closed by default: benzo[a]pyrene; naphthalene; aflatoxin B1; trichloroethene; bromobenzene; 7,12-dimethylbenz[a]anthracene; 4-(n-nitrosomethylamino)-1-(3-pyridyl)-1-butanone; 1-nitronaphthalene; 1,1-dichloroethylene; 1,2-dibromoethane; chylomicron; SMCFA-blood-pool; heptylic acid; nonanoic acid; undecylic acid; NEFA blood pool in; VLDL; HDL; LDL; chylomicron remnant; VLDL remnant; HDL remnant; NEFA blood pool out; phospholipids extracellular pool; PNP; thiamin-PPP; dihydroneopterin; keratan sulfate I, degradation product 1; hyaluronan biosynthesis, precursor 1; de-Fuc form of PA6; disialyl-T antigen; LPL; gamma-tocotrienol; chitin-component; 2-acetyl-1-alkyl-sn-glycero-3-phosphocholine; 1-organyl-2-lyso-sn-glycero-3-phosphocholine; 10-formyl-THF-glu(5); 10-formyl-THF-glu(6); fatty acid pool; (24R)-24,25-dihydroxycalciol; 4-nitrocatechol; 4-hydroxy-tolbutamide; 4-nitrophenyl-sulfate; 5alpha-dihydrotestosterone-glucuronide; pentaglutamyl-folate(DHF); pentaglutamyl-folate(THF); hexaglutamyl-folate(DHF); 6beta-hydroxytestosterone; hexaglutamyl-folate(THF); type III A glycolipid; type IIIAb; N-acetylglucosamine; acetylcholine; sialyl(1,3)-sialyl(2,6)-galactosylgloboside; sialyl(2,3)-sialyl(2,6)-galactosylgloboside; 3,8-LD1; disialylgalactosylgloboside; VI3NeuAc-nLc6Cer; 1-alkyl-2-lysoglycerol-3-phosphocholine; alpha-pinene-oxide; (+)-alpha-pinene; bilirubin-monoglucuronoside; coumarin; deoxyguanosine; digalactosylceramidesulfate; 2,6-dimethylheptanoyl-carnitine; deoxyribose; aflatoxin B1-exo-8,9-epoxide; ebastine; hydroxylated-ebastine; 16-glucuronide-estriol; estrone-glucuronide; III3Fuc-nLc6Cer; glycolipid; fucacgalfucgalacglcgalgluside heparan sulfate; IV3NeuAc,III3Fuc-nLc4Cer; IV3Neu5Ac,III4Fuc-Lc4Cer; fucfuc132galacglcgal14acglcgalgluside heparan sulfate; fucfucfucgalacglcgal14acglcgalgluside heparan sulfate; lacto-N-fucopentaosyl-III-ceramide; fucgalfucgalacglcgalgluside heparan sulfate; fucosyl-galactosylgloboside; 6-deoxy-L-galactose; gal-glcnac-gal-globoside; galfuc12gal14acglcgalgluside heparan sulfate; galfucgalacglcgal14acglcgalgluside heparan sulfate; galgalfucfucgalacglcgalacglcgal14acglcgalgluside heparan sulfate; galgalgalthcrm heparan sulfate; (5-L-glutamyl)-L-amino acid; GD1c; GP1c; GP1calpha; GT1a; guanine; 4-hydroxy-17beta-estradiol; umbelliferone; 6-hydroxypaclitaxel; IDP; leukotriene A4; maltotriose; 3-mercaptolactate-cysteine-disulfide; nifedipine; hydroxy-nifedipine; 9-O-acetylated-GD3; 9-O-acetylated-GT3; hydroxide; (1R,2S)-naphthalene 1,2-oxide; [protein]-L-lysine; perillyl alcohol; sphingosylphosphorylcholine; starch structure 1; starch structure 2; D-tagatose; paclitaxel; thymine; tolbutamide; trehalose; 3,5,3-triiodothyronine-4-sulfate; testosterone glucuronide; testosterone sulfate; tyramine-O-sulfate; UTP; 12-hydroxydodecanoic acid; 14-hydroxytetradecanoic acid; 16-hydroxyhexadecanoic acid; galactosylglycerol; maltodecaose; phenylacetylglycine; itaconate; ADP-glucose; ADP-mannose; D-ribulose; hyodeoxycholate; glycodeoxycholate; 4-nitrophenyl-phosphate; 5-L-gamma-glutamyl; agmatine; G00022; G00032; G00086; N-acetyl-D-mannosamine; spermine dialdehyde; G00040; G00079; G00082; G00083; V3(NeuAc)2-Gb5Cer; n5m2masn; dgpi_prot heparan sulfate; dem2emgacpail_prot heparan sulfate.

Boundary reactions, extracellular, closed by default: glcnac-alpha-1,4-core 2; eumelanin; core 5; core 7; core 8; mem2emgacpail_prot heparan sulfate; 4-hydroxyretinoic acid; dolichol; albumin; Fatty Acid 9-Cis-Retinol; ceramide-1P pool; (4Z,7Z,10Z,13Z,16Z)-DPA; Ley Glycolipid; Leb Glycolipid; glycogenin G4G7; Glycogen, Structure 4 (Glycogenin-1,6-{2[1,4-Glc], [1,4-Glc]}); Glycogen, Structure 5 (Glycogenin-2[1,4-Glc]); (6Z,9Z)-octadecadienoic acid; 1-acylglycerol-3P pool; (6Z,9Z,12Z,15Z,18Z,21Z)-THA; (6Z,9Z,12Z,15Z,18Z)-TPA; (9Z,12Z,15Z,18Z)-TTA; cholesterol-ester pool; cholest-5-ene-3beta,7alpha,24(S)-triol; cholest-5-ene-3beta,7alpha,25-triol; cholest-5-ene-3beta,7alpha,27-triol; 6-[(1S,2R)-1,2-dihydroxy-3-triphosphooxypropyl]-7,8-dihydropterin; glycerone; dTMP; dTTP; isomaltose; 3-keto-beta-D-galactose; lactose-6-phosphate; gamma-glutamyl-beta-cyanoalanine; gamma-glutamyl-3-aminopropiononitrile; GM1; prostaglandin H2; prostaglandin I2; dTDP; L-3-cyanoalanine; antichymotrypsin; antitrypsin; apoA1; fibrinogen; haptoglobin; plasminogen; prothrombin; MAM00186s; prostaglandin B1; prostaglandin C1; prostaglandin C2; prostaglandin G2; malonyl-CoA; eicosanoyl-CoA; CoA; 3-oxodocosanoyl-CoA; spermine monoaldehyde; spermidine monoaldehyde 2; spermidine dialdehyde; hypothiocyanite; spermidine monoaldehyde 1; maltopentaose; beta-casomorphin; beta-casomorphin (1-6); neocasomorphin; neocasomorphin (1-5); apelin-13; apelin-(1-12); maltoheptaose; maltononaose; kinetensin; kinetensin 1-7; kinetensin 1-8; neuromedin N; neuromedin N(1-4); kinetensin 1-3; kinetensin 4-8; N-acetyl-seryl-aspartyl-lysyl-proline; N-acetyl-seryl-aspartate; lysyl-proline; hypochlorite; UDP-galactose; D-galactosyl-N-acylsphingosine; alloxan; alpha-CEHC-glucuronide; 3-carboxy-alpha-chromanol; Lauroyl Carnitine; Tetradecadienoyl Carnitine; D-alanyl-D-alanine; Beta-Glucans; Beta Glucan-Glycocholate Complex; Beta Glucan-Taurocholic Acid Complex; Beta Glucan-Taurodeoxycholic Acid Complex; Glycyl-Glycine; Gums; Guar Gum-Deoxyxholic Acid Complex; Guar Gum-Glycocholate Complex; Guar Gum-Taurocholic Acid Complex; Leucyl-Glycine; Leucylleucine; Pectin; Pectin-Deoxycholic Acid Complex; Pectin-Glycocholate Complex; Pectin-Taurocholic Acid Complex; Psyllium; Psillium-Glycocholic Acid Complex; Psyllium-Taurocholic Acid Complex; Psyllium-Taurodeoxycholic Acid Complex; S-Sulfo-L-Cysteine; cysteamine; dephospho-CoA; hypotaurine; phosphopantetheine; pantetheine; AICAR; N-carbamoyl-L-aspartate; 3-ureidopropionate; dCMP; xanthosine-5-phosphate; palmitoleoyl-carnitine; 3-Methyl-Thio-Propionate; 2-oxoadipate; 3-ureidoisobutyrate; dihydrothymine; Acetyl-L-Lysine; Acetyl-Threonine; 2-Hydroxyadipic Acid; 19-Hydroxyandrost-4-Ene-3,17-Dione; N-acetylmethionine; lipoxin B4; N-acetyl-L-alanine; N-acetyl-L-asparagine; 5,12,20-TriHETE; (9E)-octadecenoylcarnitine; N-formimino-L-glutamate; homocarnosine; 20-COOH-LTB4; 20-OH-LTB4; inositol-1-phosphate; N-acetyl-L-aspartate; N-(omega)-hydroxyarginine; saccharopine; Cia-5,8, Tetradecadienoic Acid; threonate; 1-Vaccenoyl-Cholesterol, Cholesterol-Ester (18:1, Delta 11); 1-Linoleoyl-Cholesterol, Cholesterol-Ester (18:2, Delta 9, 12); 1-Gamma-Linolenoyl-Cholesterol, Cholesterol-Ester (18:3, Delta 6, 9, 12); Cholesteryl Arachidonate, Cholesterol-Ester (20:4, Delta 5,8,11,14); 1-Timnodnoyl-Cholesterol, Cholesterol-Ester (20:5, Delta 5,8,11,14,17); Cholesteryl Docosahexanoate, Cholesterol-Ester (22:6, Delta 4,7,10,13,16,19).

Boundary reactions, extracellular, closed by default: Acetyl Isoleucine (Chemspider Id: 9964364); N-Acetylleucine; Acetylhomoserine; Phenylacetylglycine_phacgly; N-acetyl-L-glutamate; Glycerol 2-Phosphate; L-cysteate; OAA; Phenyllactate; (9E)-tetradecenoic acid; P-Cresol; P-Cresol Sulfate; Alanyl-Arginyl-Cysteine; Alanyl-Arginyl-Glycine; Alanyl-Asparaginyl-Leucine; Alanyl-Glycyl-Lysine; Alanyl-Histidyl-Alanine; Alanyl-Lysine-Threonine; Arginyl-Alanyl-Alanine; Arginyl-Alanine-Phenylalanine; Arginyl-Alanyl-Threonine; Arginyl-Arginine; Arginyl-Arginyl-Lysine; Arginyl-Arginyl-Metheonine; Arginyl-Cystinyl-Glycine; Arginyl-Cystinyl-Serine; Arginyl-Glutamyl-Glutamate; Arginyl-Glutamyl-Proline; Arginyl-Glycyl-Glycine; Arginyl-Histidyl-Threonine; Arginyl-Leucyl-Phenylalanine; Arginyl-Lysyl-Aspartate; Arginyl-Phenylalanine-Arginine; Arginyl-Prolyl-Methionine; Arginyl-Prolyl-Threonine; Arginyl-Seryl-Serine; Argtyrval; Arginyl-Valyl-Cysteine; Arginyl-Valyl-Tryptophan; Asparaginyl-Asparaginyl-Arginine; Asparaginyl-Cysteinyl-Cysteine; Asparaginyl-Methionyl-Proline; Asparaginyl-Phenylalanyl-Aspartate; Asparaginyl-Phenylalanyl-Cysteine; Asparaginyl-Tyrosyl-Glycine; Asparaginyl-Tyrosyl-Phenylalanine; Asparaginyl-Tyrosyl-Threonine; Asparaginyl-Alanyl-Arginine; Aspartyl-Asparaginyl-Glutamate; Aspartyl-Glutamate; Aspartyl-Glutamyl-Proline; Aspartyl-Glutamyl-Tryptophan; Aspartyl-Histidyl-Cysteine; Aspartyl-Histidyl-Proline; Aspartyl-Lysyl-Glutamate; Aspartyl-Lysyl-Histidine; Aspartyl-Prolyl-Lysine; Aspartyl-Valyl-Asparagine; Cystyl-Asparaginyl-Methionine; Cystyl-Aspartyl-Phenylalanine; Cystyl-Cysteine; Cystyl-Glutaminyl-Methionine; Cystyl-Glutamyl-Histidine; Cystyl-Glutamyl-Tryptophan; Cystyl-Leucyl-Threonine; Cystyl-Seryl-Methionine; Cystyl-Tyrosyl-Asparagine; Glutaminyl-Asparaginyl-Glutamine; Glutaminyl-Histidyl-Histidine; Glutaminyl-Histidyl-Lysine; Glutaminyl-Lysyl-Lysine; Glutaminyl-Lysyl-Tryptophan; Glutaminyl-Prolyl-Glutamate; Glutaminyl-Tryptophanyl-Glutamate; Glutaminyl-Tyrosyl-Leucine; Glutaminyl-Arginyl-Leucine; Glutaminyl-Asparaginyl-Leucine; Glutamyl-Glutamate; Glutamyl-Isoleucyl-Lysine; Glutamyl-Leucine; Glutamyl-Methionine; Glutamyl-Methioninyl-Histidine; Glutamyl-Threonine; Glutamyl-Threonyl-Lysine; Glutamyl-Tryptophanyl-Alanine; Glycyl-Histidyl-Asparagine; Glycyl-Histidyl-Lysine; Glycyl-Lysyl-Cysteine; Glycyl-Lysyl-Phenylalanine; Glycyl-Tyrosyl-Lysine; Glycyl-Valyl-Histidine; Histidyl-Arginyl-Cysteine; Histidyl-Arginyl-Serine; Histidyl-Aspartate; Histidyl-Cystyl-Cysteine; Histidyl-Glutaminyl-Alanine; Histidyl-Glutamate; Histidyl-Glutamyl-Glutamine; Histidyl-Lysyl-Lysine; Histidyl-Histidyl-Lysine; Histidyl-Lysyl-Alanine; Histidyl-Lysyl-Glutamate; Histidyl-Lysyl-Isoleucine; Histidyl-Lysyl-Threonine; Histidyl-Lysyl-Valine; Histidyl-Methionine; Histidyl-Methionyl-Glutamine; Histidyl-Phenylalanyl-Arginine; Histidyl-Prolyl-Lysine; Histidyl-Tryptophanyl-Histidine; Isoleucyl-Arginyl-Isoleucine; Isoleucyl-Asparaginyl-Histidine; Isolecyl-Aspartate; Isolecyl-Glutaminyl-Glutamate; Isolecyl-Glycyl-Arginine; Isolecyl-Prolyl-Lysine; Isolecyl-Seryl-Arginine; Isolecyl-Tryptophanyl-Tyrosine; Leucyl-Alanyl-Arginine; Leucyl-Asparaginyl-Aspartate; Leucyl-Aspartyl-Lysine; Leucyl-Leucyl-Tryptophan; Leucyl-Proline; Leucyl-Prolyl-Arginine; Leucyl-Seryl-Tryptophan; Leucyl-Tryptophan; Leucyl-Tryptophanyl-Arginine; Leucyl-Tyrosyl-Tyrosine; Leucyl-Valine; Lysyl-Arginyl-Leucine; Lysyl-Cysteinyl-Histidine; Lysyl-Glutaminyl-Phenylalanine; Lysyl-Glutamyl-Glutamate; Lysyl-Lysyl-Lysine; Lysyl-Phenylalanyl-Isoleucine; Lysyl-Tryptophanyl-Arginine; Lysyl-Tyrosyl-Isoleucine; Lysyl-Valyl-Phenylalanine; Lysyl-Valyl-Tryptophan; Methionyl-Arginyl-Leucine; Methionyl-Asparaginyl-Tyrosine; Methionyl-Glutaminyl-Tyrosine; Methionyl-Glycyl-Arginine; Methionyl-Histidyl-Lysine; Methionyl-Methionyl-Isoleucine; Methionyl-Phenylalanyl-Arginine; Methionyl-Tryptophanyl-Phenylalanine; Phenylalanyl-Asparaginyl-Methionine; Phenylalanyl-Aspartate; Phenylalanyl-Glutaminyl-Phenylalanine.

Boundary reactions, extracellular, closed by default: Phenylalanyl-Leucine; Phenylalanyl-Leucyl-Aspartate; Phenylalanyl-Leucyl-Histidine; Phenylalanyl-Lysyl-Alanine; Phenylalanyl-Lysyl-Proline; Phenylalanyl-Phenylalanine; Phenylalanyl-Phenylalaninyl-Asparagine; Phenylalanyl-Phenylalaninyl-Threonine; Phenylalanyl-Prolyl-Arginine; Phenylalanyl-Seryl-Tryptophan; Phenylalanyl-Threonyl-Lysine; Phenylalanyl-Tryptophanyl-Leucine; Phenylalanyl-Tyrosine; Phenylalanyl-Tyrosinyl-Glutamine; Phenylalanyl-Tyrosinyl-Lysine; Prolyl-Arginyl-Aspartate; Prolyl-Arginyl-Cysteine; Prolyl-Asparaginyl-Cysteine; Prolyl-Cysteine; Prolyl-Glutaminyl-Proline; Prolyl-Glutamatsyl-Lysine; Prolyl-Histidine; Prolyl-Histidyl-Tyrosine; Prolyl-Leucyl-Arginine; Prolyl-Lysyl-Proline; Prolyl-Phenylalanine; Prolyl-Prolyl-Arginine; Prolyl-Prolyl-Proline; Prolyl-Tryptophanyl-Lysine; Prolyl-Tryptophanyl-Threonine; Prolyl-Valyl-Glutamine; Seryl-Arginyl-Alanine; Seryl-Arginyl-Tryptophan; Seryl-Cysteinyl-Arginine; Seryl-Glycyl-Glutamate; Seryl-Lysyl-Histidine; Seryl-Phenylalanyl-Lysine; Seryl-Tryptophanyl-Histidine; Threonyl-Arginyl-Tyrosine; Threonyl-Asparaginyl-Tyrosine; Threonyl-Glutaminyl-Glutamate; Threonyl-Glutaminyl-Tyrosine; Threonyl-Histidinyl-Histidine; Threonyl-Isoleucyl-Arginine; Threonyl-Methionyl-Arginine; Threonyl-Phenylalanyl-Arginine; Threonyl-Seryl-Arginine; Threonyl-Threonyl-Arginine; Threonyl-Tyrosyl-Methionine; Tryptophanyl-Alanyl-Proline; Tryptophanyl-Arginyl-Alanine; Tryptophanyl-Aspartyl-Aspartate; Tryptophanyl-Glutaminyl-Glutamine; Tryptophanyl-Glutamyl-Glycine; Tryptophanyl-Glutamyl-Leucine; Tryptophanyl-Glutamyl-Proline; Tryptophanyl-Glutamyl-Tyrosine; Tryptophanyl-Glycyl-Leucine; Tryptophanyl-Glycyl-Phenylalanine; Tryptophanyl-Glycyl-Valine; Tryptophanyl-Histidyl-Methionine; Tryptophanyl-Isoleucyl-Lysine; Tryptophanyl-Isoleucyl-Tryptophan; Tryptophanyl-Leucyl-Valine; Tryptophanyl-Lysine; Tryptophanyl-Methionyl-Arginine; Tryptophanyl-Methionyl-Valine; Tryptophanyl-Phenylalanine; Tryptophanyl-Prolyl-Glycine; Tryptophanyl-Prolyl-Leucine; Tryptophanyl-Prolyl-Valine; Tryptophanyl-Seryl-Tyrosine; Tryptophanyl-Threonyl-Glutamate; Tryptophanyl-Threonyl-Isoleucine; Tryptophanyl-Threonyl-Tyrosine; Tryptophanyl-Tyrosyl-Glutamine; Tryptophanyl-Tyrosyl-Tyrosine; Tyrosyl-Alanine; Tyrosyl-Alaninyl-Phenylalanine; Tyrosyl-Arginyl-Glutamate; Tyrosyl-Arginyl-Serine; Tyrosyl-Aspartyl-Arginine; Tyrosyl-Cysteinyl-Glycine; Tyrosyl-Cysteinyl-Threonine; Tyrosyl-Glutamate; Tyrosyl-Leucyl-Arginine; Tyrosyl-Phenylalanyl-Tyrosine; Tyrosyl-Threonine; Tyrosyl-Tryptophanyl-Phenylalanine; Tyrosyl-Tyrosine; Tyrosyl-Valyl-Methionine; Valyl-Arginyl-Glycine; Valyl-Histidyl-Asparagine; Valyl-Leucyl-Phenylalanine; Valyl-Lysyl-Tyrosine; Valyl-Phenylalanyl-Arginine; Valyl-Prolyl-Tryptophan; Valyl-Seryl-Arginine; Valyl-Tryptophanyl-Phenylalanine; Valyl-Tryptophanyl-Valine; Valyl-Valine; Tryptophanyl-Glycyl-Aspartate; Hexanoate (N-C6:0); core 4; glcnac-alpha-1,4-core 1; cis-aconitate; O-methylhippurate; glycogenin G4G4; 5beta-cholestane-3alpha,7alpha,26-triol; 7alpha-hydroxycholest-4-en-3-one; 7alpha,12alpha-dihydroxycholest-4-en-3-one; Glycylleucine; Glycyl-Phenylalanine; D-glucarate; maltohexaose; 2-methylbutyrylglycine; 3-methylcrotonoylglycine; N-Acetyl-Tyrosine; Vanil-Lactate; N-Acetylvanilalanine; 2-Hydroxy-3-Methyl-Valerate; 2-Methyl-3-Hydroxy-Butyrate; 2-Methyl-3-Hydroxy-Valerate; 3-Methyl-Glutaconate; 3-Methyl-Glutarate; Propionyl-Glycine; Mevalonate-Lactone; Tiglyl Glycine; Glutaconate; 3-Hydroxyisovaleric Acid; 3-Hydroxy-Adipate; 3-Hydroxy-Sebacic Acid; 3-Hydoxy-Suberic Acid; 5-Hydroxyhexanoic Acid; 7-Hydroxy-Octanoate; Ethylmalonic Acid; Hexanoyl-Glycine; Methyl-Succinate; Suberyl-Glycine; 7Z,10Z-Hexadecadienoic Acid; (Z,Z,Z)-7,10,13-Hexadecatrienoic Acid; Trans-Delta-2-Heptadecanoic Acid; Trans,Cis,Cis-2,11,14-Eicosatrienoic Acid; 5,8,11,14,17-Eicosapentenoic Acid; isobutyrylglycine; succinate semialdehyde; 16alpha-hydroxydehydroepiandrosterone; 2-hydroxyestradiol-17beta; 2-methoxyestrone; cholesterol-ester-palm.

Boundary reactions, extracellular, closed by default: 15-deoxy-prostaglandin J2; tryptamine; N-methylsalsolinol; S-adenosylmethioninamine; apoB100; apoC1; apoC2; apoC3; Dopamine-4-O-Glucuronide; Dopamine-3-O-Glucuronide; 4-S-Glutathionyl-5,6-Dihydroxyindoline; 5-S-Cysteinyldopamine; 5-S-glutathionyl-dopamine; 6,7-dihydroxy-1,2,3,4-tetrahydroisoquinoline; 1,2-dehydrosalsolinol; GD3; GD2; GD1a; 5-S-glutathionyl-L-dopa; 5-S-Cysteinylglycine Dopa; 5-S-cysteinyldopa; Galactosyl Glucosyl Ceramide; Ganglioside Gm1; GM1b; GD1b; GT1b; 3-Dehydrochenodeoxychollyc acid; 7oxo-3alpha-hydroxy-5beta-cholan-24-oic acid; 3-Dehydrocholic acid; 3oxo-7alpha,12alpha-Dihydroxy-5beta-cholan-24-oic acid; 3-dehydro-Deoxycholate; 3-dehydro-Lithocholate; Cholic acid-24glucuronide, CA-24G; Cholic acid 3-sulfate; Chenodeoxycholic acid-24glucuronide, CDCA-24G; Chenodeoxycholic acid-3glucuronide, CDCA-3G; Deoxycholic acid-24glucuronide, CDA-24G; Deoxycholic acid-3glucuronide, CDA-3G; Deoxycholic acid 3-sulfate; Glycocholic acid 3-sulfate; Glycochenodeoxycholic acid 3-sulfate; Glycodeoxycholic acid 3-sulfate; Glycoursodeoxycholic acid 3-sulfate; Hyocholic acid-24glucuronide, HCA-24G; Hyocholic acid-6glucuronide, HCA-6G; Hyodeoxycholic acid-24glucuronide, HDCA-24G; Hyodeoxycholic acid-6glucuronide, HDCA-6G; Hyocholic acid; gamma-Muricholate; Lithocholic acid-24glucuronide, CDCA-24G; Lithocholic acid-3glucuronide, CDCA-3G; Lithocholic acid 3-sulfate; Taurocholic acid 3-sulfate; Taurochenodeoxycholic acid 3-sulfate; Taurodeoxycholic acid 3-sulfate; Taurohyocholic acid; N-(3alpha,6alpha,7alpha-Trihydroxy-5beta-cholan-24-oyl)taurine; Tauroursodeoxycholic acid 3-sulfate; 12-HT or M-VI, 12-hydroxy tacrolimus; 13,31-O-Didesmethyl-tacrolimus; 13-O-desmethyl tacrolimus, 13-DMT or M-I; 1,4-Dihydroxy-midazolam; 13,15-O-didesmethyl tacrolimus; 15,31-O-Didesmethyl-tacrolimus; 15-DMT or M-III, 15-O-desmethyl tacrolimus; 1-hydroxy S-ibuprofen; 1-hydroxy S-ibuprofen-glucuronide; 1'-OH-midazolam-glucuronide; 1'-OH-midazolam; 2-hydroxy-atorvastatin-acid / ortho-hydroxy-atorvastatin acid; 2-hydroxy-atorvastatin-acyl-glucuronide; 2-hydroxy-atorvastatin-lactone / ortho-hydroxy-atorvastatin lactone; 2-hydroxy-atorvastatin-lactone-glucuronide; 2-hydroxy-R-ibuprofen; 2-hydroxy-S-ibuprofen; 2-hydroxy S-ibuprofen-glucuronide; 31-DMT or M-II, 31-O-desmethyl tacrolimus; 3'-alpha,5'beta-dihydroxy-pravastatin / 3'-alpha5'beta6'beta-trihydroxy pravastatin; 3',5'-dihydrodiol-simvastatin-lactone form; 3-hydroxy R-ibuprofen; 3-hydroxy S-ibuprofen; 3-hydroxy S-ibuprofen-glucuronide; 3''-hydroxy-lovastatin acid form; 3'-hydroxy-simvastatin-acid form; 3-alpha-iso-pravastatin; 3-hydroxy-acetaminophen; 4-beta-OH-gliclazide; 4-hydroxy-atorvastatin-acid / para-hydroxy-atorvastatin acid; 4-hydroxy-atorvastatin-lactone / para-hydroxy-atorvastatin lactone; 4-OH-midazolam-glucuronide; 4-OH-midazolam; 3-keto-5,6,-dihydroxy-pravastatin; 5,6-epoxy-3-alpha-iso-pravastatin; 5-hydroxy-fluvastatin; 5-hydroxy-fluvastatin-glucuronide; 6-alpha-OH-gliclazide; 6-beta-OH-gliclazide; 6-beta-OH-gliclazide-glucuronide; 6'-beta-carboxy-simvastatin-acid form; 6-epipravastatin; 6'-beta-hydroxy-lovastatin lactone form; 6'-beta-hydroxy-methyl-simvastatin-acid form; 6'-beta-hydroxy simvastatin acid; 6'-exomethylene-lovastatin-acid form; 6'-exomethylene-lovastatin lactone form; 6-hydroxy-fluvastatin; 6-hydroxy-fluvastatin-glucuronide; 7-alpha-OH-gliclazide; 7-beta-OH-gliclazide; 7-beta-OH-gliclazide-glucuronide; 7-hydroxy-3-alpha-iso-pravastatin; acetaminophen/paracetamol; Acetaminophen glucuronide; acetaminophen-glutathione-conjugate; AM19 (cyclosporine); AM1A4N (cyclosporine); AM1Ac (cyclosporine); AM1A (cyclosporine); AM1AL (cyclosporine); AM1c4N9 (cyclosporine); AM1c9 (cyclosporine); AM1c (cyclosporine); AM1c-glucuronide (cyclosporine); AM1 (cyclosporine); AM4N9 (cyclosporine); AM4N (cyclosporine); AM9 (cyclosporine); atorvastatin-acid; atorvastatin-lactone; R-carboxy ibuprofen; S-carboxy ibuprofen; S-carboxy ibuprofen glucuronide; carboxy-gliclazide; cerivastatin; cerivastatin-M1; cerivastatin-M23; cerivastatin-M24; cyclosporine; cyclosporine-sulphate; cysteine-conjugate-acetaminophen; deoxy-fluvastatin-dinor; N-desisopropyl-fluvastatin; dehydro-gliclazide; desacyl dehydro-pravastatin; 31-O-Desmethyl,19-Hydroxy,37, 39-Epoxy-tacrolimus; fluvastatin; des-isopropyl-dihydro-fluvastatin-tetranor; des-isopropyl-dihydro-fluvastatin-tetranor-glucuronide; glucuronide-conjugate of 3-methoxy-acetaminophen; Gliclazide; glucuronide-thiomethyl-acetaminophen conjugate; ibuprofen-R; ibuprofen-S; ibuprofen acyl glucuronide.

Boundary reactions, extracellular, closed by default: 3'-hydroxy-iso-delta-4',5'-hydroxy acid form of lovastatin; Losartan-E3174/ losartan-M6; Losartan; Losartan-N1-glucuronide; Losartan-M1; Losartan-M2; Losartan-M4 (glucuronide derivative); Losartan-M5; Losartan-N2-glucuronide / Losartan-M7; lovastatin lactone form; Midazolam; Midazolam-glucuronide; acetaminophen-mercapturate-conjugate/N-acetyl-cysteine-acetaminophen; Methyl-hydroxy-gliclazide; N-desmethyl-rosuvastatin; acid metabolite of nifedipine; lactone form of nifedipine; Nitropyridine metabolite of nifedipine; hydroxy metabolite of nifedipine; oxypurinol-1-riboside; oxypurinol-7-riboside; des-isoproylpropionic-acid-fluvastatin; pitavastatin; pitavastatin-lactone; pitavastatin-M3; pravastatin; pravastatin glucuronide; rosuvastatin; rosuvastatin-5S-lactone; sulphate-conjugate-3-methoxy-acetaminophen; simvastatin lactone form; simvastatin dihydroxy acid form; sulphate-conjugate of thiomethyl-acetaminophen; sulphate-conjugate-acetaminophen; Tacrolimus; taurine conjugate of S-ibuprofen; threo-isomer of fluvastain; trans-lactone-fluvastatin; Torasemide; Torasemide-M1; Torasemide-M3; Torasemide-M5; triol metabolite of pravastatin; thiomethyl-sulphoxide-acetaminophen-glucuronide; thiomethyl-sulphoxide-acetaminophen-sulphate; 1-alpha,25-dihydroxyvitamin D2; 1,2-diacylglycerol-chylomicron pool; fatty acid-chylomicron pool; 1-acylglycerol-chylomicron pool; 1,2-diacylglycerol-VLDL pool; fatty acid-VLDL pool; 1-acylglycerol-VLDL pool; fatty acid-uptake pool; (11Z,14Z)-eicosadienoic acid; (13Z)-octadecenoic acid; (7Z)-octadecenoic acid; 10,13,16,19-docosatetraenoic acid; 7-palmitoleic acid; 8,11-eicosadienoic acid; nonadecylic acid; tridecylic acid; bile-PC pool; carbonate; 20-hydroxy-arachidonate; steroids; xenobiotics; 1,2-diacylglycerol-LD-PC pool; N-formyl-L-glutamate; dehydrocholic acid; omega-muricholic acid; taurohyocholic acid; glycohyocholic acid; glycohyodeoxycholic acid; glycodehydrocholic acid; hyocholic acid; tauro-omega-muricholic acid; taurodehydrocholic acid; tauro-hyodeoxycholic acid.

Boundary reactions, extracellular, both ways: TAG-extraction; propanoate; butyrate; valeric acid; hexanoic acid; octanoic acid; decanoic acid; glucose; linoleate; linolenate; phytanic acid; histidine; isoleucine; leucine; lysine; methionine; phenylalanine; threonine; tryptophan; valine; H2O; O2; LDL remnant; CO2; alanine; asparagine; glutamine; tyrosine; cysteine; arginine; glycine; proline; serine; aspartate; glutamate; Pi; NH3; sulfate; urate; Fe2+; HCO3-; H+; choline; ethanolamine; glycerol; acetate; ornithine; sulfite; methylimidazoleacetic acid; 4-aminobutyrate; dopamine; noradrenaline; 5-hydroxy-L-tryptophan; adrenaline; Fe3+; D-aspartate; D-alanine; ethanol; 5-formyl-THF; lactose; H2S; 1-methylnicotinamide; thiamin-P; heme; biotin; biocytin; heparan sulfate proteoglycan; keratan sulfate I; keratan sulfate II (core 2-linked); keratan sulfate II (core 4-linked); chondroitin sulfate A (GalNAc4S-GlcA) proteoglycan; chondroitin sulfate B - dermatan sulfate (IdoA2S-GalNAc4S) proteoglycan; chondroitin sulfate C (GalNAc6S-GlcA) proteoglycan; chondroitin sulfate D (GlcNAc6S-GlcA2S) proteoglycan; chondroitin sulfate E (GalNAc4,6diS-GlcA) proteoglycan; hyaluronate; PA6; n2m2nmasn; sialyl-Tn antigen; estradiol-17beta 3-glucuronide; sarcosine; acetoacetate; pyruvate; (R)-3-hydroxybutanoate; L-lactate; D-lactate; mannose; xylitol; fructose; galactose; ADP-ribose; nicotinate; riboflavin; pyridoxine; pantothenate; folate; retinol; iodide; nitrite; chloride; alpha-tocopherol; alpha-tocotrienol; gamma-tocopherol; ITP; dITP; ascorbate; thiamin; hydrogen-cyanide; homoserine; leukotriene F4; oxalate; lipoic acid; glucosamine; selenate; citrulline; D-xylose; glycophosphatidylinositol-(GPI)-anchored-protein-precursor; 10-formyl-THF; 10-formyl-THF-glu(7); 13-cis-retinoyl-glucuronide; 24R,25-dihyoxyvitamin D2; 25-hydroxyvitamin D2; calcidiol; 2-hydroxybutyrate; 2-methylcitrate; 3,4-dihydroxyphenylethyleneglycol; L-dopa; cGMP; L-3-amino-isobutanoate; D-3-amino-isobutanoate; 4-hydroxy-debrisoquine; 4-hydroxyphenylacetate; isocaproic-aldehyde; 4-pyridoxate; 5-alpha-dihydrotestosterone; 5alpha-dihydrotestosterone-sulfate; 5-hydroxy-omeprazole; 5-methyl-THF; heptaglutamyl-folate(DHF); heptaglutamyl-folate(THF); L-arabitol; acetaldehyde; acetone; adenine; adenosine; ADP; ADP-ribose-2-phosphate; etiocholan-3alpha-ol-17-one 3-glucuronide; AKG; beta-alanine.

Boundary reactions, extracellular, both ways: aldosterone; AMP; androsterone; androsterone-glucuronide; antipyrine; 20alpha-hydroxy-4-pregnen-3-one; aquacob(III)alamin; L-arabinose; bilirubin-bisglucuronoside; bilirubin; cAMP; beta-carotene; (-)-trans-carveol; cys-gly; cholate; glycocholate; taurocholate; glycochenodeoxycholate; taurochenodeoxycholate; cholesterol; citrate; CMP; CO; creatine; cytosine; L-carnitine; cortisol; corticosterone; cytidine; deoxycytidine; deoxyadenosine; debrisoquin; dehydroascorbic acid; dehydroepiandrosterone sulfate; dihydrofolate; deoxyinosine; edaravone; dopamine-3-O-sulfate; deoxyuridine; estradiol-17beta; estrone 3-sulfate; formate; fucfucfucgalacglc13galacglcgal14acglcgalgluside heparan sulfate; globoside; GD1beta; GDP; betaine; glycerate; GMP; GQ1b; GQ1balpha; guanosine; GSSG; GSH; GTP; H2O2; hypoxanthine; IMP; inositol; inosine; cystine; leukotriene B4; leukotriene C4; LTD4; leukotriene E4; limonene; maltose; methanol; L-metanephrine; methylglyoxal; NAD+; NADP+; nicotinamide; NO; norepinephrine sulfate; O2-; omeprazole; phenylacetylglutamine; progesterone; prostaglandin D2; prostaglandin E1; prostaglandin E2; prostaglandin F2alpha; pyridoxamine; pyridoxal; ribitol; retinoate; retinoyl-glucuronide; ribose; (S)-3-sulfolactate; sphinganine-1-phosphate; sphingosine-1-phosphate; serotonin; succinate; sucrose; taurine; thiocyanate; THF; thymidine; thyroxine; triiodothyronine; testosterone; thiosulfate; thromboxane A2; UDP; UMP; uracil; urea; uridine; vitamin D2; vitamin D3; 19-hydroxytestosterone; XTP; estriol; etiocholanolone; D-ornithine; D-arginine; creatinine; glucose-1,6-bisphosphate; L-iduronic acid; D-glucitol; orotate; pyridoxal-phosphate; xanthurenate; homovanillate; coproporphyrin I; coproporphyrin III; gpi_sig; 3-deoxy-D-glycero-D-galacto-2-nonulosonic acid; m3gacpail_prot heparan sulfate; spermine; glycogen; adrenic acid; eicosanoate; arachidonate; ATP; DPA; DHA; 1,2-diacylglycerol-LD-TAG pool; dihomo-gamma-linolenate; omega-3-arachidonic acid; elaidate; (S)-Glycerate; palmitate; palmitolate; cerotic acid; histamine; margaric acid; lignocerate; gamma-linolenate.

Boundary reactions, extracellular, both ways: 2-lysolecithin pool; nervonic acid; stearate; oleate; PC-LD pool; PE-LD pool; PG-CL pool; Phytanate; PS-LD pool; pentadecylic acid; retinyl-ester; stearidonic acid; TAG-VLDL pool; (9Z,12Z,15Z,18Z,21Z)-TPA; EPA; myristic acid; cis-vaccenic acid; 4-aminobutanal; CTP; dGMP; dGTP; DHAP; FAD; formaldehyde; glucose-1-phosphate; 3-ketolactose; uroporphyrinogen I; coproporphyrinogen I; GM2; PRPP; UDP-glucose; CDP; chitobiose; Chenodeoxycholate; taurolithocholate; glycolithocholate; tauroursodeoxycholate; glycoursodeoxycholate; sulfochenodeoxycholate; lithocholate; ursodeoxycholate; sulfoglycolithocholate; sulfotaurolithocholate; reverse triiodthyronine; prostaglandin A1; prostaglandin A2; prostaglandin B2; prostaglandin E3; prostaglandin F1alpha; Cyanosulfurous Acid Anion; Cyanate; 2,3-cyclic-UMP; 3-UMP; nitryl-chloride; gamma-CEHC-glucuronide; gamma-carboxyethyl-hydroxychroman; ceramide pool; hepoxilin A3; 3-Hydroxy Butyryl Carnitine; 3-Hydroxydodecanoylcarnitine; 3-Hydroxydecanoylcarnitine; 3-Hydroxyhexadecenoylcarnitine; 3-Hydroxyhexadecanoylcarnitine; 3-Hydroxy-Isovaleryl Carnitine; 3-Hydroxyoctadecadienoylcarnitine; 3-Hydroxyoctadecanoyl Carnitine; 3-Hydroxy-Tetradecanoyl Carnitine; 3-Hydroxy Tetradecenoyl-7-Carnitine; 3-Hydroxy Trans7,10-Hexadecadienoyl Carnitine; 3-Hydroxy Trans5,8Tetradecadienoyl Carnitine; Decanoyl Carnitine; Sebacoyl Carnitine; Dodecanedioyl Carnitine; Hexadecanedioic Acid Mono-L-Carnitine Ester; Malonyl Carnitine; O-butanoylcarnitine; Succinyl Carnitine; Tiglyl Carnitine; Glutaryl Carnitine; Hexanoyl Carnitine; Adipoyl Carnitine; L-octanoylcarnitine; Suberyl Carnitine; cis-erucic acid; behenic acid; Docosanedioicacid; Isovaleryl Carnitine; trans-4-hydroxy-L-proline; carnosine; 3alpha,12alpha-dihydroxy-5beta-cholanate; Glycylsarcosine; taurodeoxycholate; FMN; ubiquinone; ubiquinol; 4-hydroxyphenylpyruvate; 3-methyl-2-oxobutyrate; 2-oxo-3-methylvalerate; 4-methyl-2-oxopentanoate; 5-methylthioadenosine; 5-oxoproline; SAH; anthranilate; 2-phospho-D-glycerate; 5-hydroxyindoleacetate; phosphocholine; L-cystathionine; dimethylglycine; ethanolamine-phosphate; sn-glycerol-3-PC; glyceraldehyde; guanidinoacetate; homocysteine; isocitrate; 4-hydroxy-2-quinolinecarboxylic acid; L-2-aminoadipate; kynurenine; PEP; quinolinate; xanthosine; 3-phospho-D-glycerate; 3-hydroxyanthranilate; UDP-glucuronate; 3-hydroxy-L-kynurenine; nicotinate ribonucleotide; orotidine-5-phosphate; sn-glycerol-3-phosphate; argininosuccinate; O-acetylcarnitine; O-propanoylcarnitine; (6Z,9Z)-octadecadienoylcarnitine; octadecenoylcarnitine(5); stearoylcarnitine; L-palmitoylcarnitine; 8,9-EET; 12(S)-HPETE; 15(S)-HPETE; 15-Keto-Prostaglandin F2A; 21-hydroxypregnenolone; 4-hydroxyphenyllactate; 3-hydroxyisobutyrate; hydracrylate; 3-(3-Hydroxy-Phenyl)Propionate Hydroxy Derivative Glucuronide; 3-Methylhistidine; 4-acetamidobutanoate; gamma-butyrobetaine; 5,6-Dihydrouracil; 5(S)-HPETE; provitamin D3; Acetyl-Glycine.

Boundary reactions, extracellular, both ways: N-acetylornithine; Adipic Acid; SAM; biliverdin; (S)-2-aminobutanoate; 13(S)-HPODE; 5(S)-HETE; prostaglandin J2; lipoxin A4; anandamide; 5,6-EET; 11,12-EET; 14,15-EET; 9(10)-EpOME; 12(13)-EpOME; 6-oxo-prostaglandin F1alpha; beta-hydroxy-beta-methylbutyrate; 3-O-methyldopa; 6-trans-LTB4; 15(S)-HETrE; 15-deoxy-PGD2; androsterone sulfate; 15(S)-HEPE; leukotriene B5; 14,15-DiHETE; cortisone; Dodecanedioic Acid; methylmalonate; Hexadecanediocacid; homogentisate; Homocitrulline; hexanoyl-CoA; linoleic-carnitine; L-pipecolate; (R)-mevalonate; L-hydroxylysine; Sebacicacid; Suberic Acid; N6,N6,N6-trimethyl-L-lysine; tetradecenoylcarnitine(5); thromboxane B2; urocanate; 10-HETE; 3-(3-Hydroxy-Phenyl)Propionate; 3-methoxytyramine; 5-aminolevulinate; D-Arabitol; allantoin; cis-gondoic acid; lauric acid; glycolate; phenylacetate; 3-phosphoserine; hippurate; benzoate; normetanephrine; 16alpha-hydroxyestrone; retinal; maltotetraose; L-Prolinylglycine; dihydrobiopterin; tetrahydrobiopterin; Aspartyl-Methionyl-Aspartate; Tryptophanyl-Valyl-Aspartate; SM pool; L-Homocystine; F1alpha; de-Fuc form of PA6 (wo peptide linkage); N-acetylgalactosamine; N-acetylneuraminate; creatine-phosphate; azelaic acid; 3alpha,7alpha-dihydroxy-5beta-cholestanate; 3alpha,7alpha,12alpha-trihydroxy-5beta-cholestanate; 7-Ketolithocholate; 2-oxobutyrate; D-gluconic acid; fumarate; Glycylproline; malate; PPi; indoleacetate; NH4+; galactitol; glucuronate; putrescine; spermidine; xanthine; 4-hydroxybenzoate; 3,4-dihydroxyphenylacetate; phenylpyruvate; tyramine; 2-hydroxyphenylacetate; lanosterol; vanillylmandelate; glyoxalate; isovalerylglycine; Succinylacetone; 2-Hydroxy-Isovalerate; 3-Hydroxy-3-Methyl-Glutarate; 3-Hydroxy-Glutarate; 4-Hydroxy-Butyrate; N-acetyl-L-cysteine; 4-coumarate; 15(R)-HEPE; ecgonine-methyl ester; 12-hydroxy-arachidonate; 18-hydroxy-arachidonate; squalene; 5-guanidino-2-oxopentanoate; 4-androstene-3,17-dione; dehydroepiandrosterone; 5alpha-androstane-3,17-dione; 5alpha-androstane-3alpha,17beta-diol; estrone; 2-hydroxyestrone; 2-methoxyestradiol-17beta; 21-hydroxyallopregnanolone; 11-deoxycortisol; 11-deoxycorticosterone; pregnenolone; allopregnanolone; 17alpha-hydroxyprogesterone; 17alpha-hydroxypregnenolone; 5alpha-pregnane-3,20-dione; pregnenolone sulfate; 17alpha-hydroxypregnenolone sulfate; 24-hydroxycholesterol; 26-hydroxycholesterol; 25-hydroxycholesterol; desmosterol; cholesterol-sulfate; 3-iodo-L-tyrosine; 3,5-diiodo-L-tyrosine; 13-cis-retinoate; 9-cis-retinoate; 2,5-dihydroxybenzoate; 3,4-dihydroxymandelate; formyl-N-acetyl-5-methoxykynurenamine; peroxynitrite; (18R)-HEPE; 5(S)-HEPE; 5,15-DiHETE; 11-dehydro-thromboxane B2; 4-hydroxy-2-nonenal; homocysteine-thiolactone; gamma-glutamyl-cysteine; N8-acetylspermidine; 5-methoxytryptophol; melatonin.

Boundary reactions, extracellular, both ways: 6-hydroxymelatonin; picolinic acid; salsolinol; uroporphyrin I; N-methylhistamine; porphobilinogen; 1,3-diaminopropane; methylamine; propane-1,2-diol; L-xylulose; D-xylulose; malonic-dialdehyde; sphingosine; hexadecenoylcarnitine(9); imidazole-4-acetate; 5-hydroxytryptophol; 5,10-methylene-THF; protoporphyrin; aminoacetone; quinonoid dihydrobiopterin; sphinganine; selenomethionine; N1-acetylspermidine; calcitriol; pristanic acid; 12,13-hydroxyoctadec-9(z)-enoate; 9,10-hydroxyoctadec-12(Z)-enoate; fructose-1,6-bisphosphate; cocaine; 5-amino-2-oxopentanoic acid; apoE; Dopamine 4-O-Sulphate; glucosylceramide pool; GM3; CMP-N-acetylneuraminate; 3,4-Dihydroxyphenylethanol; PI pool; 12(S)-HHT; GA1; NADH; Ursodeoxycholic acid 3-sulfate; 3'-S-hydroxy-pravastatin; 3'-S-hydroxy-pravastatin-tetranor; allopurinol; oxypurinol; 2-arachidonoylglycerol; TAG-chylomicron pool; (10Z)-heptadecenoic acid; (11Z,14Z,17Z)-eicosatrienoic acid; (13Z)-eicosenoic acid; (13Z,16Z)-docosadienoic acid; (7Z)-tetradecenoic acid; 10,13,16-docosatriynoic acid; 12,15,18,21-tetracosatetraenoic acid; 13,16,19-docosatrienoic acid; 9-eicosenoic acid; 9-heptadecylenic acid; cis-cetoleic acid; henicosanoic acid; mead acid; physeteric acid; tricosanoic acid; ximenic acid; retinyl palmitate; biomass; chenodiol; LacCer pool; arachidonate derivatives.

Subsystem: Exchange/demand reactions